A KEGG organism pathway
Organism: Mesorhizobium sp. 8 (Prokaryotes > Bacteria > Alphaproteobacteria > Mesorhizobium)
Genes are placed on KEGG's reference pathway by orthology. The organism may not use every step.
Only part of this genome's gene assignments is listed here.

## Reaction sequence 1
1. Octanoyl-[acp] => [Lipoyl-carrier protein E2]-N6-octanoyl-L-lysine. Octanoyl-[acp] + Lipoyl-carrier protein E2 <=> [Lipoyl-carrier protein E2]-N6-octanoyl-L-lysine + Acyl-carrier protein (R12427, EC 2.3.1.181). Catalysed by lipoyl(octanoyl) transferase: lipB (FGU64_05550).
2. [Lipoyl-carrier protein E2]-N6-octanoyl-L-lysine => Enzyme N6-(dihydrolipoyl)lysine. [Lipoyl-carrier protein E2]-N6-octanoyl-L-lysine + [Fe-S] cluster scaffold protein carrying a [4Fe-4S]2+ cluster + 2 S-Adenosyl-L-methionine + 2 Reduced [2Fe-2S] ferredoxin + 8 H+ <=> Enzyme N6-(dihydrolipoyl)lysine + [Fe-S] cluster scaffold protein + 2 Hydrogen sulfide + 4 Fe2+ + 2 L-Methionine + 2 5'-Deoxyadenosine + 2 Oxidized [2Fe-2S] ferredoxin (R12423, EC 2.8.1.8). Catalysed by lipoyl synthase: lipA (FGU64_03720).
3. From the substrate of step 1: Octanoyl-[acp] => [Glycine cleavage system H]-N6-octanoyl-L-lysine. Octanoyl-[acp] + Glycine cleavage system H <=> [Glycine cleavage system H]-N6-octanoyl-L-lysine + Acyl-carrier protein (R12428, EC 2.3.1.181). Catalysed by lipoyl(octanoyl) transferase: lipB.
4. [Glycine cleavage system H]-N6-octanoyl-L-lysine => Dihydrolipoylprotein. [Glycine cleavage system H]-N6-octanoyl-L-lysine + [Fe-S] cluster scaffold protein carrying a [4Fe-4S]2+ cluster + 2 S-Adenosyl-L-methionine + 2 Reduced [2Fe-2S] ferredoxin + 8 H+ <=> Dihydrolipoylprotein + [Fe-S] cluster scaffold protein + 2 Hydrogen sulfide + 4 Fe2+ + 2 L-Methionine + 2 5'-Deoxyadenosine + 2 Oxidized [2Fe-2S] ferredoxin (R12424, EC 2.8.1.8). Catalysed by lipoyl synthase: lipA.

## Reaction sequence 2 (genes listed for only part of it)
1. Pantothenate => D-4'-Phosphopantothenate. Reaction R03018.
2. D-4'-Phosphopantothenate => (R)-4'-Phosphopantothenoyl-L-cysteine. CTP + D-4'-Phosphopantothenate + L-Cysteine <=> CMP + Diphosphate + (R)-4'-Phosphopantothenoyl-L-cysteine (R04231, EC 6.3.2.5). Catalysed by phosphopantothenoylcysteine decarboxylase / phosphopantothenate---cysteine ligase: coaBC (FGU64_09495).
3. (R)-4'-Phosphopantothenoyl-L-cysteine => Pantetheine 4'-phosphate. (R)-4'-Phosphopantothenoyl-L-cysteine <=> Pantetheine 4'-phosphate + CO2 (R03269, EC 4.1.1.36). Catalysed by phosphopantothenoylcysteine decarboxylase / phosphopantothenate---cysteine ligase: coaBC.
4. Pantetheine 4'-phosphate => Dephospho-CoA. ATP + Pantetheine 4'-phosphate <=> Diphosphate + Dephospho-CoA (R03035, EC 2.7.7.3). Catalysed by pantetheine-phosphate adenylyltransferase: coaD (FGU64_03525).
5. Dephospho-CoA => CoA. Reaction R00130.

## Reaction sequence 3
1. L-Glutamate => gamma-L-Glutamyl-L-cysteine. ATP + L-Glutamate + L-Cysteine <=> ADP + Orthophosphate + gamma-L-Glutamyl-L-cysteine (R00894, EC 6.3.2.2). Catalysed by glutamate---cysteine ligase: FGU64_20680.
2. gamma-L-Glutamyl-L-cysteine => Glutathione. ATP + gamma-L-Glutamyl-L-cysteine + Glycine <=> ADP + Orthophosphate + Glutathione (R00497, EC 6.3.2.3). Catalysed by glutathione synthase: gshB (FGU64_16315).

## Reaction sequence 4 (genes listed for only part of it)
1. Cob(II)yrinate a,c diamide => Adenosyl cobyrinate a,c diamide. 2 ATP + 2 Cob(II)yrinate a,c diamide + [Reduced NADPH---hemoprotein reductase] <=> 2 Triphosphate + 2 Adenosyl cobyrinate a,c diamide + [Oxidized NADPH---hemoprotein reductase] (R12184, EC 2.5.1.17). Catalysed by cob(I)alamin adenosyltransferase: cobO (FGU64_05505).
2. Adenosyl cobyrinate a,c diamide => Adenosyl cobyrinate hexaamide. Adenosyl cobyrinate a,c diamide + 4 L-Glutamine + 4 ATP + 4 H2O <=> Adenosyl cobyrinate hexaamide + 4 L-Glutamate + 4 Orthophosphate + 4 ADP (R05225, EC 6.3.5.10). Catalysed by adenosylcobyric acid synthase: FGU64_05160.
3. Adenosyl cobyrinate hexaamide => Adenosyl cobinamide. ATP + Adenosyl cobyrinate hexaamide + (R)-1-Aminopropan-2-ol <=> ADP + Orthophosphate + Adenosyl cobinamide (R07302, EC 6.3.1.10). Catalysed by adenosylcobinamide-phosphate synthase: FGU64_05500.
4. Adenosyl cobinamide => Adenosyl cobinamide phosphate. Adenosyl cobinamide + ATP <=> Adenosyl cobinamide phosphate + ADP (R05221, EC 2.7.1.156). Catalysed by adenosylcobinamide kinase / adenosylcobinamide-phosphate guanylyltransferase: cobU (FGU64_05510). Alternatively: Adenosyl cobinamide + GTP <=> Adenosyl cobinamide phosphate + GDP (R06558, EC 2.7.1.156). Catalysed by adenosylcobinamide kinase / adenosylcobinamide-phosphate guanylyltransferase: cobU.
- Alternative to steps 3-4: Adenosyl cobyrinate hexaamide => Adenosyl cobinamide phosphate. Adenosyl cobyrinate hexaamide + D-1-Aminopropan-2-ol O-phosphate + ATP <=> Adenosyl cobinamide phosphate + ADP + Orthophosphate (R06529, EC 6.3.1.10). Catalysed by adenosylcobinamide-phosphate synthase: FGU64_05500.
5. Adenosyl cobinamide phosphate => Adenosine-GDP-cobinamide. Adenosyl cobinamide phosphate + GTP <=> Adenosine-GDP-cobinamide + Diphosphate (R05222, EC 2.7.7.62). Catalysed by adenosylcobinamide kinase / adenosylcobinamide-phosphate guanylyltransferase: cobU.
6. New starting compound: Dimethylbenzimidazole => N1-(5-Phospho-alpha-D-ribosyl)-5,6-dimethylbenzimidazole. Nicotinate D-ribonucleotide + Dimethylbenzimidazole <=> Nicotinate + N1-(5-Phospho-alpha-D-ribosyl)-5,6-dimethylbenzimidazole + H+ (R04148, EC 2.4.2.21). Catalysed by nicotinate-nucleotide--dimethylbenzimidazole phosphoribosyltransferase: FGU64_04330.
7. N1-(5-Phospho-alpha-D-ribosyl)-5,6-dimethylbenzimidazole => alpha-Ribazole. Reaction R04594.
8. Adenosine-GDP-cobinamide + alpha-Ribazole => Cobamide coenzyme. Cobamide coenzyme + GMP <=> Adenosine-GDP-cobinamide + alpha-Ribazole (R05223, EC 2.7.8.26). Catalysed by adenosylcobinamide-GDP ribazoletransferase: cobS (FGU64_05740).

## Reaction sequence 5 (genes listed for only part of it)
1. GTP => 2,5-Diamino-6-(5-phospho-D-ribosylamino)pyrimidin-4(3H)-one. GTP + 4 H2O <=> Formate + 2,5-Diamino-6-(5-phospho-D-ribosylamino)pyrimidin-4(3H)-one + 2 Orthophosphate (R00425, EC 3.5.4.25). Catalysed by 3,4-dihydroxy 2-butanone 4-phosphate synthase / GTP cyclohydrolase II: ribB (FGU64_22250).
2. 2,5-Diamino-6-(5-phospho-D-ribosylamino)pyrimidin-4(3H)-one => 5-Amino-6-(5'-phosphoribosylamino)uracil. 2,5-Diamino-6-(5-phospho-D-ribosylamino)pyrimidin-4(3H)-one + H2O <=> 5-Amino-6-(5'-phosphoribosylamino)uracil + Ammonia (R03459, EC 3.5.4.26). Catalysed by diaminohydroxyphosphoribosylaminopyrimidine deaminase / 5-amino-6-(5-phosphoribosylamino)uracil reductase: ribD (FGU64_04925).
3. 5-Amino-6-(5'-phosphoribosylamino)uracil => 5-Amino-6-(5'-phospho-D-ribitylamino)uracil. 5-Amino-6-(5'-phospho-D-ribitylamino)uracil + NADP+ <=> 5-Amino-6-(5'-phosphoribosylamino)uracil + NADPH + H+ (R03458, EC 1.1.1.193). Catalysed by diaminohydroxyphosphoribosylaminopyrimidine deaminase / 5-amino-6-(5-phosphoribosylamino)uracil reductase: ribD.
4. 5-Amino-6-(5'-phospho-D-ribitylamino)uracil => 5-Amino-6-(1-D-ribitylamino)uracil. Reaction R07280.
5. New starting compound: D-Ribulose 5-phosphate => L-3,4-Dihydroxybutan-2-one 4-phosphate. D-Ribulose 5-phosphate <=> L-3,4-Dihydroxybutan-2-one 4-phosphate + Formate (R07281, EC 4.1.99.12). Catalysed by 3,4-dihydroxy 2-butanone 4-phosphate synthase / GTP cyclohydrolase II: ribB.
6. 5-Amino-6-(1-D-ribitylamino)uracil + L-3,4-Dihydroxybutan-2-one 4-phosphate => 6,7-Dimethyl-8-(D-ribityl)lumazine. 5-Amino-6-(1-D-ribitylamino)uracil + L-3,4-Dihydroxybutan-2-one 4-phosphate <=> 6,7-Dimethyl-8-(D-ribityl)lumazine + 2 H2O + Orthophosphate (R04457, EC 2.5.1.78). Catalysed by 6,7-dimethyl-8-ribityllumazine synthase: FGU64_01645, FGU64_04905.
7. 6,7-Dimethyl-8-(D-ribityl)lumazine => Riboflavin. 2 6,7-Dimethyl-8-(D-ribityl)lumazine <=> Riboflavin + 5-Amino-6-(1-D-ribitylamino)uracil (R00066, EC 2.5.1.9). Catalysed by riboflavin synthase: FGU64_04920.
8. Riboflavin => FMN. ATP + Riboflavin <=> ADP + FMN (R00549, EC 2.7.1.26). Catalysed by riboflavin kinase / FMN adenylyltransferase: FGU64_02735.
9. FMN => FAD. ATP + FMN <=> Diphosphate + FAD (R00161, EC 2.7.7.2). Catalysed by riboflavin kinase / FMN adenylyltransferase: FGU64_02735.

## Reaction sequence 6 (genes listed for only part of it)
1. Malonyl-[acyl-carrier protein] => Malonyl-[acp] methyl ester. Reaction R09543.
2. Malonyl-[acp] methyl ester => 3-Ketoglutaryl-[acp] methyl ester. Malonyl-[acp] methyl ester + Malonyl-[acyl-carrier protein] <=> 3-Ketoglutaryl-[acp] methyl ester + CO2 + Acyl-carrier protein (R10115, EC 2.3.1.179, 2.3.1.41). Catalysed by 3-oxoacyl-[acyl-carrier-protein] synthase I: fabB (FGU64_21930); 3-oxoacyl-[acyl-carrier-protein] synthase II: fabF (FGU64_02385), FGU64_05080, FGU64_05085.
3. 3-Ketoglutaryl-[acp] methyl ester => 3-Hydroxyglutaryl-[acp] methyl ester. 3-Ketoglutaryl-[acp] methyl ester + NADPH + H+ <=> 3-Hydroxyglutaryl-[acp] methyl ester + NADP+ (R10116, EC 1.1.1.100). Catalysed by 3-oxoacyl-[acyl-carrier protein] reductase: FGU64_08495, FGU64_16940.
4. 3-Hydroxyglutaryl-[acp] methyl ester => Enoylglutaryl-[acp] methyl ester. 3-Hydroxyglutaryl-[acp] methyl ester <=> Enoylglutaryl-[acp] methyl ester + H2O (R10117, EC 4.2.1.59). Catalysed by 3-hydroxyacyl-[acyl-carrier-protein] dehydratase: fabZ (FGU64_03875).
5. Enoylglutaryl-[acp] methyl ester => Glutaryl-[acp] methyl ester. Enoylglutaryl-[acp] methyl ester + NADPH + H+ <=> Glutaryl-[acp] methyl ester + NADP+ (R10118, EC 1.3.1.10). Catalysed by enoyl-[acyl-carrier protein] reductase I: fabI (FGU64_21925), fabI (FGU64_22225).
6. Glutaryl-[acp] methyl ester => 3-Ketopimeloyl-[acp] methyl ester. Glutaryl-[acp] methyl ester + Malonyl-[acyl-carrier protein] <=> 3-Ketopimeloyl-[acp] methyl ester + CO2 + Acyl-carrier protein (R10119, EC 2.3.1.179, 2.3.1.41). Catalysed by 3-oxoacyl-[acyl-carrier-protein] synthase I: fabB; 3-oxoacyl-[acyl-carrier-protein] synthase II: fabF, FGU64_05080, FGU64_05085.
7. 3-Ketopimeloyl-[acp] methyl ester => 3-Hydroxypimeloyl-[acp] methyl ester. 3-Ketopimeloyl-[acp] methyl ester + NADPH + H+ <=> 3-Hydroxypimeloyl-[acp] methyl ester + NADP+ (R10120, EC 1.1.1.100). Catalysed by 3-oxoacyl-[acyl-carrier protein] reductase: FGU64_08495, FGU64_16940.
8. 3-Hydroxypimeloyl-[acp] methyl ester => Enoylpimeloyl-[acp] methyl ester. 3-Hydroxypimeloyl-[acp] methyl ester <=> Enoylpimeloyl-[acp] methyl ester + H2O (R10121, EC 4.2.1.59). Catalysed by 3-hydroxyacyl-[acyl-carrier-protein] dehydratase: fabZ.
9. Enoylpimeloyl-[acp] methyl ester => Pimeloyl-[acyl-carrier protein] methyl ester. Enoylpimeloyl-[acp] methyl ester + NADPH + H+ <=> Pimeloyl-[acyl-carrier protein] methyl ester + NADP+ (R10122, EC 1.3.1.10). Catalysed by enoyl-[acyl-carrier protein] reductase I: fabI.
10. Pimeloyl-[acyl-carrier protein] methyl ester => Pimeloyl-[acyl-carrier protein]. Reaction R09725.

## Reaction sequence 7 (genes listed for only part of it)
1. Uroporphyrinogen III => Precorrin 2. 2 S-Adenosyl-L-methionine + Uroporphyrinogen III <=> 2 S-Adenosyl-L-homocysteine + Precorrin 2 (R03194, EC 2.1.1.107). Catalysed by uroporphyrin-III C-methyltransferase / precorrin-2 dehydrogenase / sirohydrochlorin ferrochelatase: cobA (FGU64_11080); uroporphyrin-III C-methyltransferase: cobA (FGU64_05730).
2. Precorrin 2 => Precorrin 3A. S-Adenosyl-L-methionine + Precorrin 2 <=> S-Adenosyl-L-homocysteine + Precorrin 3A + H+ (R03948, EC 2.1.1.130). Catalysed by precorrin-2/cobalt-factor-2 C20-methyltransferase: FGU64_05700.
3. Precorrin 3A => Precorrin 3B. Precorrin 3A + Oxygen + NADH + H+ <=> Precorrin 3B + NAD+ + H2O (R05217, EC 1.14.13.83). Catalysed by precorrin-3B synthase: cobG (FGU64_05690).
4. Precorrin 3B => Precorrin 4. Reaction R05180.
5. Precorrin 4 => Precorrin 5. S-Adenosyl-L-methionine + Precorrin 4 <=> S-Adenosyl-L-homocysteine + Precorrin 5 (R05181, EC 2.1.1.133). Catalysed by precorrin-4/cobalt-precorrin-4 C11-methyltransferase: cobM (FGU64_05725).
6. Precorrin 5 => Precorrin 6X. Precorrin 6X + Acetate + S-Adenosyl-L-homocysteine <=> Precorrin 5 + S-Adenosyl-L-methionine + H2O (R05219, EC 2.1.1.152). Catalysed by precorrin-6A synthase: FGU64_05965.
7. Precorrin 6X => Precorrin 6Y. Reaction R05150.
8. Precorrin 6Y => Precorrin 8X. 2 S-Adenosyl-L-methionine + Precorrin 6Y <=> 2 S-Adenosyl-L-homocysteine + Precorrin 8X + CO2 (R05149, EC 2.1.1.132). Catalysed by precorrin-6B C5,15-methyltransferase / cobalt-precorrin-6B C5,C15-methyltransferase: cbiE (FGU64_05715).
9. Precorrin 8X => Hydrogenobyrinate. Reaction R05177.
10. Hydrogenobyrinate => Hydrogenobyrinate a,c diamide. Reaction R05224.
11. Hydrogenobyrinate a,c diamide => Cob(II)yrinate a,c diamide. Hydrogenobyrinate a,c diamide + Cobalt ion + ATP + H2O <=> Cob(II)yrinate a,c diamide + Orthophosphate + ADP + H+ (R05227, EC 6.6.1.2). Catalysed by cobaltochelatase CobS: cobS (FGU64_12465); cobaltochelatase CobT: cobT (FGU64_12460).

## Reaction sequence 8 (genes listed for only part of it)
1. L-Glutamyl-tRNA(Glu) => (S)-4-Amino-5-oxopentanoate. Reaction R04109.
2. (S)-4-Amino-5-oxopentanoate => 5-Aminolevulinate. Reaction R02272.
3. 5-Aminolevulinate => Porphobilinogen. 2 5-Aminolevulinate <=> Porphobilinogen + 2 H2O (R00036, EC 4.2.1.24). Catalysed by porphobilinogen synthase: hemB (FGU64_04960).
4. Porphobilinogen => Hydroxymethylbilane. 4 Porphobilinogen + H2O <=> Hydroxymethylbilane + 4 Ammonia (R00084, EC 2.5.1.61). Catalysed by hydroxymethylbilane synthase: hemC (FGU64_12565).
5. Hydroxymethylbilane => Uroporphyrinogen III. Reaction R03165.
6. Uroporphyrinogen III => Precorrin 2. Reaction R03194 (cobA), as in step 1 of reaction sequence 7.
7. Precorrin 2 => Sirohydrochlorin. Precorrin 2 + NAD+ <=> Sirohydrochlorin + NADH + H+ (R03947, EC 1.3.1.76). Catalysed by uroporphyrin-III C-methyltransferase / precorrin-2 dehydrogenase / sirohydrochlorin ferrochelatase: cobA.
8. Sirohydrochlorin => Siroheme. Siroheme + 2 H+ <=> Fe2+ + Sirohydrochlorin (R02864, EC 4.99.1.4). Catalysed by uroporphyrin-III C-methyltransferase / precorrin-2 dehydrogenase / sirohydrochlorin ferrochelatase: cobA.

## Reaction sequence 9 (genes listed for only part of it)
1. D-Erythrose 4-phosphate <=> 4-Phospho-D-erythronate. Reaction R01825.
2. 4-Phospho-D-erythronate <=> 2-Oxo-3-hydroxy-4-phosphobutanoate. Reaction R04210.
3. 2-Oxo-3-hydroxy-4-phosphobutanoate <=> O-Phospho-4-hydroxy-L-threonine. O-Phospho-4-hydroxy-L-threonine + 2-Oxoglutarate <=> 2-Oxo-3-hydroxy-4-phosphobutanoate + L-Glutamate (R05085, EC 2.6.1.52). Catalysed by phosphoserine aminotransferase: FGU64_12130.
4. O-Phospho-4-hydroxy-L-threonine => 2-Amino-3-oxo-4-phosphonooxybutyrate. O-Phospho-4-hydroxy-L-threonine + NAD+ <=> 2-Amino-3-oxo-4-phosphonooxybutyrate + NADH + H+ (R05681, EC 1.1.1.262). Catalysed by 4-hydroxythreonine-4-phosphate dehydrogenase: pdxA (FGU64_02410).
5. 2-Amino-3-oxo-4-phosphonooxybutyrate => 3-Amino-2-oxopropyl phosphate. 2-Amino-3-oxo-4-phosphonooxybutyrate <=> 3-Amino-2-oxopropyl phosphate + CO2 (R07406, EC 1.1.1.262). Catalysed by 4-hydroxythreonine-4-phosphate dehydrogenase: pdxA.
6. 3-Amino-2-oxopropyl phosphate => Pyridoxine phosphate. Reaction R05838.
7. Pyridoxine phosphate => Pyridoxal phosphate. Pyridoxine phosphate + Oxygen <=> Hydrogen peroxide + Pyridoxal phosphate (R00278, EC 1.4.3.5). Catalysed by pyridoxamine 5'-phosphate oxidase: pdxH (FGU64_22210).

## Reaction sequence 10 (genes listed for only part of it)
1. Glycine => 5-Aminolevulinate. Succinyl-CoA + Glycine <=> 5-Aminolevulinate + CoA + CO2 (R00830, EC 2.3.1.37). Catalysed by 5-aminolevulinate synthase: hemA (FGU64_20190).
2. 5-Aminolevulinate => Porphobilinogen. Reaction R00036 (hemB), as in step 3 of reaction sequence 8.
3. Porphobilinogen => Hydroxymethylbilane. Reaction R00084 (hemC), as in step 4 of reaction sequence 8.
4. Hydroxymethylbilane => Uroporphyrinogen III. Reaction R03165.
5. Uroporphyrinogen III => Coproporphyrinogen III. Reaction R03197.
6. Coproporphyrinogen III => Protoporphyrinogen IX. Coproporphyrinogen III + Oxygen <=> Protoporphyrinogen IX + 2 CO2 + 2 H2O (R03220, EC 1.3.3.3). Catalysed by coproporphyrinogen III oxidase: hemF (FGU64_07415).
7. Protoporphyrinogen IX => Protoporphyrin. Reaction R03222.
8. Protoporphyrin => Heme. Reaction R00310.

## Reaction sequence 11 (genes listed for only part of it)
1. Tetrahydrofolate => 5,10-Methylenetetrahydrofolate. 5,10-Methylenetetrahydrofolate + Glycine + H2O <=> Tetrahydrofolate + L-Serine (R00945, EC 2.1.2.1). Catalysed by glycine hydroxymethyltransferase: FGU64_04935.
2. 5,10-Methylenetetrahydrofolate <=> 5,10-Methenyltetrahydrofolate. Reaction R01220.
3. 5,10-Methenyltetrahydrofolate <=> 10-Formyltetrahydrofolate. Reaction R01655.
4. 10-Formyltetrahydrofolate => Tetrahydrofolate. Tetrahydrofolate + Formate + ATP <=> ADP + Orthophosphate + 10-Formyltetrahydrofolate (R00943, EC 6.3.4.3). Catalysed by formate--tetrahydrofolate ligase: FGU64_07550.

## Further reactions
- Cobalt-sirohydrochlorin => Cobalt-factor III. Cobalt-sirohydrochlorin + S-Adenosyl-L-methionine <=> Cobalt-factor III + S-Adenosyl-L-homocysteine (R05808, EC 2.1.1.151). Catalysed by precorrin-2/cobalt-factor-2 C20-methyltransferase: FGU64_05700.
- Cobalt-precorrin 4 => Cobalt-precorrin 5A. Cobalt-precorrin 4 + S-Adenosyl-L-methionine <=> Cobalt-precorrin 5A + S-Adenosyl-L-homocysteine (R05810, EC 2.1.1.271). Catalysed by precorrin-4/cobalt-precorrin-4 C11-methyltransferase: cobM.
- Cobalt-dihydro-precorrin 6 => Cobalt-precorrin 7. Cobalt-dihydro-precorrin 6 + S-Adenosyl-L-methionine <=> Cobalt-precorrin 7 + S-Adenosyl-L-homocysteine + CO2 (R07774, EC 2.1.1.196). Catalysed by precorrin-6B C5,15-methyltransferase / cobalt-precorrin-6B C5,C15-methyltransferase: cbiE.
- Cobalt-precorrin 7 => Cobalt-precorrin 8. Cobalt-precorrin 7 + S-Adenosyl-L-methionine <=> Cobalt-precorrin 8 + S-Adenosyl-L-homocysteine (R07775, EC 2.1.1.289). Catalysed by precorrin-6B C5,15-methyltransferase / cobalt-precorrin-6B C5,C15-methyltransferase: cbiE.
- Protoporphyrinogen IX => Protoporphyrin. Protoporphyrinogen IX + 3 Acceptor <=> Protoporphyrin + 3 Reduced acceptor (R12605, EC 1.3.99.-). Catalysed by protoporphyrinogen IX oxidase: hemJ (FGU64_14475).
- Demethylmenaquinol => Menaquinol. Demethylmenaquinol + S-Adenosyl-L-methionine <=> Menaquinol + S-Adenosyl-L-homocysteine (R09736, EC 2.1.1.163). Catalysed by demethylmenaquinone methyltransferase / 2-methoxy-6-polyprenyl-1,4-benzoquinol methylase: ubiE (FGU64_09515).
- 4-Hydroxybenzoate + all-trans-Polyprenyl diphosphate => 4-Hydroxy-3-polyprenylbenzoate. all-trans-Polyprenyl diphosphate + 4-Hydroxybenzoate <=> 4-Hydroxy-3-polyprenylbenzoate + Diphosphate (R05000, EC 2.5.1.39). Catalysed by 4-hydroxybenzoate polyprenyltransferase: FGU64_22175.
- 2-Polyprenyl-6-hydroxyphenol => 2-Polyprenyl-6-methoxyphenol. 2-Polyprenyl-6-hydroxyphenol + S-Adenosyl-L-methionine <=> 2-Polyprenyl-6-methoxyphenol + S-Adenosyl-L-homocysteine (R08769, EC 2.1.1.222). Catalysed by 2-polyprenyl-6-hydroxyphenyl methylase / 3-demethylubiquinone-9 3-methyltransferase: ubiG (FGU64_11665).
- 2-Methoxy-6-all-trans-polyprenyl-1,4-benzoquinol => 5-Methoxy-2-methyl-3-(all-trans-polyprenyl)benzene-1,4-diol. S-Adenosyl-L-methionine + 2-Methoxy-6-all-trans-polyprenyl-1,4-benzoquinol <=> S-Adenosyl-L-homocysteine + 5-Methoxy-2-methyl-3-(all-trans-polyprenyl)benzene-1,4-diol (R09737, EC 2.1.1.201). Catalysed by demethylmenaquinone methyltransferase / 2-methoxy-6-polyprenyl-1,4-benzoquinol methylase: ubiE.
- 3-Demethylubiquinol => Ubiquinol. S-Adenosyl-L-methionine + 3-Demethylubiquinol <=> S-Adenosyl-L-homocysteine + Ubiquinol (R12657, EC 2.1.1.64). Catalysed by 2-polyprenyl-6-hydroxyphenyl methylase / 3-demethylubiquinone-9 3-methyltransferase: ubiG.
- L-Tryptophan => L-Formylkynurenine. L-Tryptophan + Oxygen <=> L-Formylkynurenine (R00678, EC 1.13.11.11). Catalysed by tryptophan 2,3-dioxygenase: kynA (FGU64_16560).
- 3-Hydroxy-L-kynurenine => 3-Hydroxyanthranilate. 3-Hydroxy-L-kynurenine + H2O <=> 3-Hydroxyanthranilate + L-Alanine (R02668, EC 3.7.1.3). Catalysed by kynureninase: kynU (FGU64_16555), kynU (FGU64_19205).
- 7,8-Dihydroneopterin => 6-(Hydroxymethyl)-7,8-dihydropterin. 7,8-Dihydroneopterin <=> Glycolaldehyde + 6-(Hydroxymethyl)-7,8-dihydropterin (R03504, EC 4.1.2.25). Catalysed by 7,8-dihydroneopterin aldolase/epimerase/oxygenase: folB (FGU64_03990).
- 6-(Hydroxymethyl)-7,8-dihydropterin => Dihydropteroate. 6-(Hydroxymethyl)-7,8-dihydropterin + 4-Aminobenzoate <=> Dihydropteroate + H2O (R03066, EC 2.5.1.15). Catalysed by dihydropteroate synthase: folP (FGU64_03995).
- 6-Hydroxymethyl-7,8-dihydropterin diphosphate => Dihydropteroate. 6-Hydroxymethyl-7,8-dihydropterin diphosphate + 4-Aminobenzoate <=> Diphosphate + Dihydropteroate (R03067, EC 2.5.1.15). Catalysed by dihydropteroate synthase: folP.
- D-Glucose 1-phosphate => UDP-glucose. UTP + D-Glucose 1-phosphate <=> Diphosphate + UDP-glucose (R00289, EC 2.7.7.9). Catalysed by UTP--glucose-1-phosphate uridylyltransferase: galU (FGU64_09210), FGU64_10765.
- L-Gulonate => L-Gulono-1,4-lactone. L-Gulono-1,4-lactone + H2O <=> L-Gulonate (R02933, EC 3.1.1.17). Catalysed by gluconolactonase: FGU64_18200.
- 3-Methyl-2-oxobutanoic acid => 2-Dehydropantoate. 5,10-Methylenetetrahydrofolate + 3-Methyl-2-oxobutanoic acid + H2O <=> Tetrahydrofolate + 2-Dehydropantoate (R01226, EC 2.1.2.11). Catalysed by 3-methyl-2-oxobutanoate hydroxymethyltransferase: FGU64_10400.
- Thiamin monophosphate => Thiamine. Thiamin monophosphate + H2O <=> Thiamine + Orthophosphate (R02135, EC 3.1.3.1). Catalysed by alkaline phosphatase: phoA (FGU64_01415).
- Thiamine => Thiamin diphosphate. ATP + Thiamine <=> AMP + Thiamin diphosphate (R00619, EC 2.7.6.2). Catalysed by thiamine pyrophosphokinase: FGU64_12175.
- L-Glutamine => Carbamoyl phosphate. 2 ATP + L-Glutamine + HCO3- + H2O <=> 2 ADP + Orthophosphate + L-Glutamate + Carbamoyl phosphate (R00575, EC 6.3.5.5). Catalysed by carbamoyl-phosphate synthase large subunit: carB (FGU64_06960); carbamoyl-phosphate synthase small subunit: carA (FGU64_06905).
- N-Carbamoyl-L-aspartate => (S)-Dihydroorotate. (S)-Dihydroorotate + H2O <=> N-Carbamoyl-L-aspartate (R01993, EC 3.5.2.3). Catalysed by dihydroorotase: FGU64_13720.
- Orotate + 5-Phospho-alpha-D-ribose 1-diphosphate => Orotidine 5'-phosphate. Orotidine 5'-phosphate + Diphosphate <=> Orotate + 5-Phospho-alpha-D-ribose 1-diphosphate (R01870, EC 2.4.2.10). Catalysed by orotate phosphoribosyltransferase: FGU64_00130.
- Orotidine 5'-phosphate => UMP. Orotidine 5'-phosphate <=> UMP + CO2 (R00965, EC 4.1.1.23). Catalysed by orotidine-5'-phosphate decarboxylase: pyrF (FGU64_15630).
- L-Valine <=> 3-Methyl-2-oxobutanoic acid. L-Valine + 2-Oxoglutarate <=> 3-Methyl-2-oxobutanoic acid + L-Glutamate (R01214, EC 2.6.1.42). Catalysed by branched-chain amino acid aminotransferase: FGU64_07220, FGU64_22830.
- GTP => (8S)-3',8-Cyclo-7,8-dihydroguanosine 5'-triphosphate. GTP + S-Adenosyl-L-methionine + Reduced acceptor <=> (8S)-3',8-Cyclo-7,8-dihydroguanosine 5'-triphosphate + 5'-Deoxyadenosine + L-Methionine + Acceptor (R09394, EC 4.1.99.22). Catalysed by GTP 3',8-cyclase: moaA (FGU64_02675).
- (8S)-3',8-Cyclo-7,8-dihydroguanosine 5'-triphosphate => Precursor Z. (8S)-3',8-Cyclo-7,8-dihydroguanosine 5'-triphosphate + H2O <=> Precursor Z + Diphosphate (R11372, EC 4.6.1.17). Catalysed by cyclic pyranopterin monophosphate synthase: moaC (FGU64_03830).
- Molybdopterin => Adenylated molybdopterin. ATP + Molybdopterin <=> Diphosphate + Adenylated molybdopterin (R09726, EC 2.7.7.75). Catalysed by molybdopterin adenylyltransferase: moaB (FGU64_22085).
- 3-Aminopropanal => beta-Alanine. 3-Aminopropanal + NAD+ + H2O <=> beta-Alanine + NADH + H+ (R00904, EC 1.2.1.3). Catalysed by aldehyde dehydrogenase (NAD+): FGU64_14955, FGU64_16945, FGU64_17010, FGU64_18155.
- UMP <=> UDP. ATP + UMP <=> ADP + UDP (R00158, EC 2.7.4.22). Catalysed by uridylate kinase: FGU64_03910.
- 7,8-Dihydroneopterin 3'-triphosphate => 7,8-Dihydroneopterin. 7,8-Dihydroneopterin 3'-triphosphate + 3 H2O <=> 7,8-Dihydroneopterin + 3 Orthophosphate (R04620, EC 3.1.3.1). Catalysed by alkaline phosphatase: phoA.
- Phylloquinone => Phylloquinol. Phylloquinone + NADH + H+ <=> Phylloquinol + NAD+ (R03816, EC 1.6.5.2). Catalysed by NAD(P)H dehydrogenase (quinone): wrbA (FGU64_01660).
- Heme => Heme O. Heme + H2O + trans,trans-Farnesyl diphosphate <=> Heme O + Diphosphate (R07411, EC 2.5.1.141). Catalysed by heme o synthase: FGU64_22330.
- Heme O => Heme A. Heme O + H2O + 2 Acceptor <=> Heme A + 2 Reduced acceptor (R07412, EC 1.17.99.9). Catalysed by heme a synthase: FGU64_04445.
- GTP => 7,8-Dihydroneopterin 3'-triphosphate. GTP + H2O <=> 7,8-Dihydroneopterin 3'-triphosphate + Formate (R00424, EC 3.5.4.16). Catalysed by GTP cyclohydrolase IA: folE (FGU64_02165).
- Menaquinone => Menaquinol. Menaquinone + H+ + NADH <=> Menaquinol + NAD+ (R02964, EC 1.6.5.2). Catalysed by NAD(P)H dehydrogenase (quinone): wrbA.
- Enzyme N6-(dihydrolipoyl)lysine <=> Enzyme N6-(lipoyl)lysine. Enzyme N6-(dihydrolipoyl)lysine + NAD+ <=> Enzyme N6-(lipoyl)lysine + NADH + H+ (R07618, EC 1.8.1.4). Catalysed by dihydrolipoyl dehydrogenase: lpdA (FGU64_03730), lpdA (FGU64_13085), FGU64_13980.
- Pyridoxal <=> Pyridoxal phosphate. ATP + Pyridoxal <=> ADP + Pyridoxal phosphate (R00174, EC 2.7.1.35). Catalysed by pyridoxine kinase: pdxY (FGU64_12750).
- Nicotinamide => Nicotinate. Nicotinamide + H2O <=> Nicotinate + Ammonia (R01268, EC 3.5.1.19). Catalysed by nicotinamidase/pyrazinamidase: pncA (FGU64_20355).
- Nicotinate => Nicotinate D-ribonucleotide. Nicotinate D-ribonucleotide + Diphosphate + ADP + Orthophosphate <=> Nicotinate + 5-Phospho-alpha-D-ribose 1-diphosphate + ATP + H2O + H+ (R01724, EC 6.3.4.21). Catalysed by nicotinate phosphoribosyltransferase: pncB (FGU64_16715).
- Cob(I)alamin => Cobamide coenzyme. ATP + Cob(I)alamin <=> Triphosphate + Cobamide coenzyme (R01492, EC 2.5.1.17). Catalysed by cob(I)alamin adenosyltransferase: cobO.
- Pyridoxine <=> Pyridoxine phosphate. ATP + Pyridoxine <=> ADP + Pyridoxine phosphate (R01909, EC 2.7.1.35). Catalysed by pyridoxine kinase: pdxY.
- 3-(4-Hydroxyphenyl)pyruvate => Homogentisate. 3-(4-Hydroxyphenyl)pyruvate + Oxygen <=> Homogentisate + CO2 (R02521, EC 1.13.11.27). Catalysed by 4-hydroxyphenylpyruvate dioxygenase: hppD (FGU64_02905).

## Other genes on the map
- folK (FGU64_03985): 2-amino-4-hydroxy-6-hydroxymethyldihydropteridine diphosphokinase [K00950; EC 2.7.6.3]

Name of this pathway: Biosynthesis of cofactors - Mesorhizobium sp. 8
KEGG pathway mesr01240
Class: Pathway map

## Modules complete in this genome
- Glutathione biosynthesis, glutamate => glutathione (M00118)
- Coenzyme A biosynthesis, pantothenate => CoA (M00120)
- Lipoic acid biosynthesis, plants and bacteria, octanoyl-ACP => dihydrolipoyl-E2/H (M00881)
